. (ModelSEED/MicrobiomeNotebooks): genome-scale metabolic model of Dorea formicigenerans ATCC 27755
File Dorea-formicigenerans-ATCC-27755-MAF-2 in the GitHub repository ModelSEED/MicrobiomeNotebooks.

The model has 1235 reactions, 1159 metabolites and 790 genes. Metabolites by compartment: cytosol 1040, extracellular 119.
The model file names no subsystems; reactions are grouped by the subsystem or pathway that their identifiers have in BiGG, VMH, KEGG or MetaCyc, so a group may be only a fragment of its pathway.

Subsystems (reactions, genes):
- Reactions with no subsystem: 285, 232
- Transport: 130, 139
- Exchange and demand reactions: 123, 0
- Purine metabolism: 63, 53
- Pyrimidine metabolism: 50, 36
- Porphyrin and chlorophyll metabolism: 34, 21
- Fatty acid biosynthesis: 34, 17
- Phenylalanine, tyrosine and tryptophan biosynthesis: 22, 14
- Cysteine and methionine metabolism: 21, 18
- Glycine, serine and threonine metabolism: 21, 29
- Arginine and proline metabolism: 18, 18
- Nicotinate and nicotinamide metabolism: 17, 14
- Lysine biosynthesis: 17, 12
- Glycolysis / Gluconeogenesis: 16, 23
- Pentose and glucuronate interconversions: 16, 12
- Methane metabolism: 14, 6
- Galactose metabolism: 14, 12
- Pentose phosphate pathway: 14, 15
- Folate biosynthesis: 13, 7
- Pantothenate and CoA biosynthesis: 13, 9
- Terpenoid backbone biosynthesis: 13, 8
- Alanine, aspartate and glutamate metabolism: 13, 20
- Valine, leucine and isoleucine biosynthesis: 13, 12
- Amino sugar and nucleotide sugar metabolism: 12, 12
- Histidine metabolism: 11, 11
- One carbon pool by folate: 11, 9
- Riboflavin metabolism: 10, 5
- Thiamine metabolism: 10, 9
- Starch and sucrose metabolism: 9, 9
- Fatty Acid Degradation: 9, 2
- Glycerophospholipid metabolism: 9, 2
- Glyoxylate and dicarboxylate metabolism: 9, 11
- Pyruvate metabolism: 9, 10
- Citrate cycle (TCA cycle): 8, 9
- Propanoate metabolism: 8, 13
- Peptidoglycan biosynthesis: 7, 5
- biotin biosynthesis I: 7, 5
- Fatty acid elongation: 6, 1
- Vitamin B6 metabolism: 6, 5
- methanofuran biosynthesis: 6, 0
- Streptomycin biosynthesis: 5, 5
- Valine, leucine and isoleucine degradation: 5, 4
- Fructose and mannose metabolism: 4, 4
- molybdenum cofactor biosynthesis: 4, 6
- beta-Alanine metabolism: 4, 1
- archaetidylserine and archaetidylethanolamine biosynthesis: 4, 0
- Taurine and hypotaurine metabolism: 3, 2
- Phenylalanine metabolism: 3, 6
- Carbon fixation in photosynthetic organisms: 3, 4
- D-Glutamine and D-glutamate metabolism: 3, 3
- Glycerolipid metabolism: 3, 3
- Benzoate degradation: 2, 3
- Lipoic acid metabolism: 2, 1
- Biotin metabolism: 2, 1
- Nitrogen metabolism: 2, 1
- Ubiquinone and other terpenoid-quinone biosynthesis: 2, 5
- Butanoate metabolism: 2, 5
- adenosylcobalamin biosynthesis II (aerobic): 2, 1
- D-Alanine metabolism: 2, 2
- aerobic respiration I (cytochrome c): 2, 3
- Inositol phosphate metabolism: 2, 1
- long-chain fatty acid activation: 2, 4
- thiazole biosynthesis II (aerobic bacteria): 2, 2
- bis(guanylyl molybdenum cofactor) biosynthesis: 2, 1
- thiazole biosynthesis I (facultative anaerobic bacteria): 2, 2
- coenzyme M biosynthesis I: 2, 0
- archaetidylinositol biosynthesis: 2, 0
- methylglyoxal degradation VI: 1, 1
- S-adenosyl-L-methionine cycle I: 1, 1
- (aminomethyl)phosphonate degradation: 1, 1
- L-lysine biosynthesis I: 1, 1
- superpathway of chorismate metabolism: 1, 1
- rubber biosynthesis: 1, 1
- glycerol degradation V: 1, 2
- Glutathione metabolism: 1, 4
- ophiobolin F biosynthesis: 1, 1
- Sulfur metabolism: 1, 7
- Selenocompound metabolism: 1, 1
- Carbon fixation pathways in prokaryotes: 1, 2
- superpathway of histidine, purine, and pyrimidine biosynthesis: 1, 1
- Lipopolysaccharide biosynthesis: 1, 3
- 9-decynoate biosynthesis: 1, 3
- muropeptide degradation: 1, 1
- sedoheptulose bisphosphate bypass: 1, 3
- lactate biosynthesis (archaea): 1, 1
- cytidylyl molybdenum cofactor biosynthesis: 1, 2
- pyruvate fermentation to acetate and lactate I: 1, 1
- methanogenesis from methanol: 1, 1
- methanogenesis from methylamine: 1, 1
- methanogenesis from trimethylamine: 1, 1
- methanogenesis from dimethylamine: 1, 1
- superpathway of branched chain amino acid biosynthesis: 1, 1
- ATP biosynthesis: 1, 16
- thiamine diphosphate biosynthesis I (E. coli): 1, 1
- guanylyl molybdenum cofactor biosynthesis: 1, 1
- methylerythritol phosphate pathway I: 1, 1
- UDP-N-acetyl-beta-L-fucosamine biosynthesis: 1, 1
- Entner-Doudoroff pathway III (semi-phosphorylative): 1, 1
- thioredoxin pathway: 1, 3
- glycogen degradation I: 1, 2
- thiazole component of thiamine diphosphate biosynthesis I: 1, 2
- tetrahydromethanopterin biosynthesis: 1, 1
- Lysine degradation: 1, 0
- Tryptophan metabolism: 1, 0
- aminopropanol phosphate biosynthesis II: 1, 0
- L-lysine degradation VII: 1, 0
- Tyrosine metabolism: 1, 0
- 1D-myo-inositol hexakisphosphate biosynthesis III (Spirodela polyrrhiza): 1, 0

Biomass reaction GramNegativeBiomass: 0.0332 DNA + 0.6256 Protein + 0.2202 mRNA + 0.00548423 CoM + 0.00548423 5-O-({[(2S)-1-{[(1S)-1-carboxylato-4-{[(1S)-1-carboxylato-4-{[(1S)-1,3-dicarboxylatopropyl]amino}-4-oxobutyl]amino}-4-oxobutyl]amino}-1-oxopropan-2-yl]oxy}phosphinato)-1-deoxy-1-(8-hydroxy-2,4-dioxo-2H-pyrimido[4,5-b]quinolin-3-id-10(4H)-yl)-D-ribitol + 0.00548423 Calomide + 0.00548423 HTP + 0.00548423 Tetrahydrofolate + 0.00548423 Acetyl-CoA + 0.00548423 CoA + 0.00548423 NAD + 0.00548423 NADH + 0.00548423 NADP + 0.00548423 NADPH + 0.00548423 Succinyl-CoA + 0.00548423 methanofuran b + 0.00548423 Putrescine + 0.00548423 Spermidine + 0.00548423 ACP + 0.0106068 2,3-bis-O-geranylgeranyl-sn-glycero-1-phosphoethanolamine + 0.0106068 (2S)-2,3-bis{[(3R,7R,11R)-3,7,11,15-tetramethylhexadecyl]oxy}propyl (1S,2R,3S,4S,5R,6R)-2,3,4,6-tetrahydroxy-5-(phosphonatooxy)cyclohexyl phosphate + 0.0106068 2,3-O-diphytanyl-sn-glycero-1-phospho-myo-inositol + 0.0106068 2,3-O-phytanyl-sn-glycero-1-phosphoethanolamine + 0.0106068 (2S,8S,12E,16E,20E)-2-azaniumyl-13,17,21,25-tetramethyl-5-oxido-8-{[(2E,6E,10E)-3,7,11,15-tetramethylhexadeca-2,6,10,14-tetraen-1-yl]oxy}-4,6,10-trioxa-5-phosphahexacosa-12,16,20,24-tetraen-1-oate 5-oxide + 0.0106068 (2S,8S,13R,17R,21R)-2-azaniumyl-13,17,21,25-tetramethyl-5-oxido-8-{[(3R,7R,11R)-3,7,11,15-tetramethylhexadecyl]oxy}-4,6,10-trioxa-5-phosphahexacosan-1-oate 5-oxide + 0.00432681 UDP-glucose + 0.00432681 UDP-galactose + 0.00432681 UDP-N-acetyl-D-galactosamine + 0.00432681 UDPglucuronate + 40 ATP + 40 H2O => 0.00548423 Dimethylbenzimidazole + 0.00548423 Cobinamide + 39.9945 ADP + 0.00548423 apo-ACP + 39.9945 Phosphate + 40 H+ + Biomass